One subsystem of Path2Models BMID000000142434, a genome-scale metabolic model of Propionibacterium acnes HL096PA1: 14 reactions and 13 genes.
The model assigns no subsystems; reactions are grouped by the KEGG pathway of their KEGG reaction, so a group may be only a fragment of its pathway. Arrows are two-way because the pipeline did not curate directions.

1. 3-Hydroxypropionyl-CoA hydro-lyase, EC 4.2.1.116, 4.2.1.17
   H2O + acryloyl-CoA(4-) <-> 3-hydroxypropanoyl-CoA(4-)  (intracellular)
   Genes: PAGK_1814
   KEGG R03045

2. 3-oxopropanoate:NADP+ oxidoreductase (CoA-malonylating), EC 1.2.1.-, 1.2.1.18, 1.2.1.75
   H(+) + malonyl-CoA(5-) + NADPH <-> CoA + 3-oxopropanoate + NADP(+)  (intracellular)
   Genes: PAGK_0478
   KEGG R00740

3. 3-Oxopropanoate:NAD+ oxidoreductase (decarboxylating, CoA-acetylating), EC 1.2.1.-, 1.2.1.18, 1.2.1.27
   CoA + 3-oxopropanoate + NAD(+) <-> NADH(2-) + CO(2) + acetyl-CoA(4-)  (intracellular)
   Genes: PAGK_0478
   KEGG R00705

4. 3-Oxopropanoate:NADP+ oxidoreductase (decarboxylating, CoA-acetylating), EC 1.2.1.-, 1.2.1.18
   CO(2) + acetyl-CoA(4-) + NADPH <-> CoA + 3-oxopropanoate + NADP(+)  (intracellular)
   Genes: PAGK_0478
   KEGG R00706

5. Acetyl-CoA:carbon-dioxide ligase (ADP-forming), EC 6.4.1.2
   H(+) + malonyl-CoA(5-) + ADP + phosphate <-> acetyl-CoA(4-) + ATP + bicarbonate  (intracellular)
   Genes: PAGK_1648
   KEGG R00742

6. Propanoyl-CoA:carbon-dioxide ligase (ADP-forming), EC 6.4.1.3
   H(+) + (S)-methylmalonyl-CoA(5-) + ADP + phosphate <-> ATP + bicarbonate + propionyl-CoA(4-)  (intracellular)
   Genes: PAGK_1636
   KEGG R01859

7. (S)-Methylmalonate semialdehyde:NAD+ oxidoreductase (CoA-propanoylating), EC 1.2.1.27
   CoA + NAD(+) + (S)-methylmalonate semialdehyde <-> NADH(2-) + CO(2) + propionyl-CoA(4-)  (intracellular)
   Genes: PAGK_0478
   KEGG R00935

8. propanal:NAD+ oxidoreductase (CoA-acylating), EC 1.2.1.10, 1.2.1.27
   H(+) + NADH(2-) + propionyl-CoA(4-) <-> CoA + NAD(+) + propanal  (intracellular)
   Genes: PAGK_1670
   KEGG R09097

9. 3-Oxopropanoate:NAD+ oxidoreductase (decarboxylating, CoA-acetylating), EC 1.2.1.18
   H(+) + NADH(2-) + (R)-methylmalonyl-CoA(5-) <-> CoA + NAD(+) + (S)-methylmalonate semialdehyde  (intracellular)
   Genes: PAGK_0478
   KEGG R03381

10. 2-Hydroxybutyrate:NAD+ oxidoreductase, EC 1.1.1.27
   H(+) + NADH(2-) + 2-oxobutanoate <-> 2-hydroxybutyrate + NAD(+)  (intracellular)
   Genes: PAGK_0011 or PAGK_1262 or PAGK_1868
   KEGG R01000

11. Succinate:CoA ligase (ADP-forming), EC 6.2.1.4, 6.2.1.5
   ADP + phosphate + succinyl-CoA(5-) <-> CoA + succinate(2-) + ATP  (intracellular)
   Genes: PAGK_1683 or PAGK_1684
   KEGG R00405

12. Succinate:CoA ligase (GDP-forming), EC 6.2.1.4
   H(+) + CoA + succinate(2-) + GTP <-> GDP(2-) + phosphate + succinyl-CoA(5-)  (intracellular)
   Genes: PAGK_1683 or PAGK_1684
   KEGG R00432

13. (R)-Methylmalonyl-CoA CoA-carbonylmutase, EC 5.4.99.2
   succinyl-CoA(5-) <-> (R)-methylmalonyl-CoA(5-)  (intracellular)
   Genes: PAGK_1532 or PAGK_1533
   KEGG R00833

14. Methylmalonyl-CoA epimerase, EC 5.1.99.1
   (R)-methylmalonyl-CoA(5-) <-> (S)-methylmalonyl-CoA(5-)  (intracellular)
   Genes: PAGK_1049
   KEGG R02765

Genes: PAGK_1683, PAGK_1684, PAGK_1532, PAGK_1533, PAGK_1049, PAGK_1636, PAGK_0478, PAGK_1814, PAGK_1670, PAGK_0011, PAGK_1262, PAGK_1868, PAGK_1648

Subsystem: Propanoate metabolism